Malus_domestica_SEED_model (dengxiao01/model_contorl): Pantothenate and CoA biosynthesis
Organism: Malus domestica
9 reactions and 12 genes.
The model file names no subsystems; reactions are grouped by the subsystem or pathway that their identifiers have in BiGG, VMH, KEGG or MetaCyc, so a group may be only a fragment of its pathway.

1. ATP:dephospho-CoA 3'-phosphotransferase, EC 2.7.1.24
   ATP + Dephospho-CoA → ADP + CoA + H+  (peroxisome_0)
   Genes: MDP0000274994

2. 5 10 Methylenetetrahydrofolate 3 methyl 2 oxobutanoate hydroxymethyltransferase, EC 2.1.2.11
   H2O + 3-Methyl-2-oxobutanoate + 5-10-Methylenetetrahydrofolate ⇌ Tetrahydrofolate + 2-Dehydropantoate  (cytosol_0)
   Genes: MDP0000270146 or MDP0000256162

3. Pantoate NADP plus 2 oxidoreductase, EC 1.1.1.169
   NADP + Pantoate ⇌ NADPH + H+ + 2-Dehydropantoate  (cytosol_0)
   Genes: unknown gene

4. 5 10 Methylenetetrahydrofolate 3 methyl 2 oxobutanoate hydroxymethyltransferase m0, EC 2.1.2.11
   H2O + 3-Methyl-2-oxobutanoate + 5-10-Methylenetetrahydrofolate ⇌ Tetrahydrofolate + 2-Dehydropantoate  (mitochondria_0)
   Genes: MDP0000270146 or MDP0000256162

5. ATP:pantothenate 4'-phosphotransferase, EC 2.7.1.33
   ATP + PAN → ADP + H+ + 4-phosphopantothenate  (cytosol_0)
   Genes: MDP0000285599 or MDP0000303408

6. 4 Phosphopantothenate L cysteine ligase, EC 6.3.2.5
   CTP + L-Cysteine + 4-phosphopantothenate → PPi + CMP + 2 H+ + (R)-4'-Phosphopantothenoyl-L-cysteine  (cytosol_0)
   Genes: MDP0000282397

7. N-[(R)-4'-Phosphopantothenoyl]-L-cysteine carboxy-lyase, EC 4.1.1.36
   H+ + (R)-4'-Phosphopantothenoyl-L-cysteine → CO2 + Phosphopantetheine  (cytosol_0)
   Genes: MDP0000123980 or MDP0000152169 or MDP0000126806

8. ATP:pantetheine-4'-phosphate adenylyltransferase, EC 2.7.7.3
   ATP + Phosphopantetheine ⇌ PPi + Dephospho-CoA  (cytosol_0)
   Genes: MDP0000388545 or MDP0000239973 or MDP0000149707

9. ATP:dephospho-CoA 3'-phosphotransferase, EC 2.7.1.24
   ATP + Dephospho-CoA → ADP + CoA + H+  (cytosol_0)
   Genes: MDP0000274994

Genes: MDP0000274994, MDP0000270146, MDP0000256162, MDP0000388545, MDP0000239973, MDP0000149707, MDP0000123980, MDP0000152169, MDP0000126806, MDP0000282397, MDP0000285599, MDP0000303408